Prokaryote_Universal (emmamglass/reconstructor): 4-chloronitrobenzene degradation
Organism: an organism or community that the file does not name
15 reactions.
The model file names no subsystems; reactions are grouped by the subsystem or pathway that their identifiers have in BiGG, VMH, KEGG or MetaCyc, so a group may be only a fragment of its pathway.

reaction | equation | compartment | EC | gene rule | PMID
RXN-8833 | NADPH + H+ + 4-Chloronitrobenzene <-> H2O + NADP + 1-chloro-4-nitrosobenzene | cytosol | - | - | -
RXN-8834 | NADPH + H+ + 1-chloro-4-nitrosobenzene <-> NADP + 1-chloro-4-hydroxylaminobenzene | cytosol | - | - | -
RXN-8835 | 1-chloro-4-hydroxylaminobenzene -> 2-Amino-5-chlorophenol | cytosol | 5.4.4.1 | - | -
2-amino-5-chlorophenol:oxygen 1,6-oxidoreductase (decyclizing) | O2 + 2-Amino-5-chlorophenol -> (2E,4E)-2-amino-5-chloro-6-oxohexa-2,4-dienoate | cytosol | 1.13.11.76 | - | -
RXN-8837 | H2O + NAD + (2E,4E)-2-amino-5-chloro-6-oxohexa-2,4-dienoate <-> NADH + 2 H+ + (2E,4E)-2-amino-5-chlorohexa-2,4-dienedioate | cytosol | - | - | -
RXN-8838 | H2O + (2E,4E)-2-amino-5-chlorohexa-2,4-dienedioate -> NH3 + (2E,4E)-2-chloro-5-hydroxyhexa-2,4-dienedioate | cytosol | - | - | -
RXN-10245 | (2E,4E)-2-chloro-5-hydroxyhexa-2,4-dienedioate <-> (3Z)-2-chloro-5-oxohex-3-enedioate | cytosol | - | - | -
2-oxopent-5-chloro-3-enoate decarboxylase | H+ + (3Z)-2-chloro-5-oxohex-3-enedioate -> CO2 + (3Z)-5-chloro-2-oxopent-3-enoate | cytosol | - | - | -
2-oxo-5-chloro-4-pentenoate hydratase | H2O + (3Z)-5-chloro-2-oxopent-3-enoate <-> 5-chloro-4-hydroxy-2-oxopentanoate | cytosol | - | - | -
rxn46158_c | 5-chloro-4-hydroxy-2-oxopentanoate <-> H2O + (3E)-5-chloro-2-oxopent-3-enoate | cytosol | 4.2.1.80 | - | -
rxn40552_c | O2 + 2-Amino-5-chlorophenol -> (2Z,4Z)-2-amino-5-chloro-6-oxohexa-2,4-dienoate | cytosol | 1.13.11.76 | - | -
rxn42792_c | H2O + NAD + (2Z,4Z)-2-amino-5-chloro-6-oxohexa-2,4-dienoate <-> NADH + 2 H+ + (2Z,4Z)-2-amino-5-chlorohexa-2,4-dienedioate | cytosol | 1.2.1.32 | - | -
rxn45237_c | H2O + (2Z,4Z)-2-amino-5-chlorohexa-2,4-dienedioate -> NH3 + (2Z,4Z)-2-chloro-5-hydroxyhexa-2,4-dienedioate | cytosol | - | - | -
rxn48260_c | (2Z,4Z)-2-chloro-5-hydroxyhexa-2,4-dienedioate <-> (3E)-2-chloro-5-oxohex-3-enedioate | cytosol | - | - | -
rxn46512_c | H+ + (3E)-2-chloro-5-oxohex-3-enedioate -> CO2 + (3E)-5-chloro-2-oxopent-3-enoate | cytosol | - | - | -